Cardiolipin Biosynthesis CL(10:0/a-13:0/i-13:0/22:0) (SMP0601291)

Organism: Rattus norvegicus
Category: Metabolite Pathway / Metabolic
Propagated by homology from SMP0179430

Description
Cardiolipin (CL) is an important component of the inner mitochondrial membrane where it constitutes about 20% of the total lipid composition. It is essential for the optimal function of numerous enzymes that are involved in mitochondrial energy metabolism (Wikipedia). Cardiolipin biosynthesis occurs mainly in the mitochondria, but there also exists an alternative synthesis route for CDP-diacylglycerol that takes place in the endoplasmic reticulum. This second route may supplement this pathway. All membrane-localized enzymes are coloured dark green in the image. First, dihydroxyacetone phosphate (or glycerone phosphate) from glycolysis is used by the cytosolic enzyme glycerol-3-phosphate dehydrogenase [NAD(+)] to synthesize sn-glycerol 3-phosphate. Second, the mitochondrial outer membrane enzyme glycerol-3-phosphate acyltransferase esterifies an acyl-group to the sn-1 position of sn-glycerol 3-phosphate to form 1-acyl-sn-glycerol 3-phosphate (lysophosphatidic acid or LPA). Third, the enzyme 1-acyl-sn-glycerol-3-phosphate acyltransferase converts LPA into phosphatidic acid (PA or 1,2-diacyl-sn-glycerol 3-phosphate) by esterifying an acyl-group to the sn-2 position of the glycerol backbone. PA is then transferred to the inner mitochondrial membrane to continue cardiolipin synthesis. Fourth, magnesium-dependent phosphatidate cytidylyltransferase catalyzes the conversion of PA into CDP-diacylglycerol. Fifth, CDP-diacylglycerol--glycerol-3-phosphate 3-phosphatidyltransferase synthesizes phosphatidylglycerophosphate (PGP). Sixth, phosphatidylglycerophosphatase and protein-tyrosine phosphatase dephosphorylates PGP to form phosphatidylglycerol (PG). Last, cardiolipin synthase catalyzes the synthesis of cardiolipin by transferring a phosphatidyl group from a second CDP-diacylglycerol to PG. It requires a divalent metal cation cofactor.

References
PMID 15057822, PMID 22673903, PMID 15489334, PMID 15632090